One subsystem of SRR9206068.asm1 (Gibbons-Lab/2021_microbiome_course_data), a genome-scale metabolic model of an organism or community that the file does not name: 15 reactions and 19 genes.
The model file names no subsystems; reactions are grouped by the subsystem or pathway that their identifiers have in BiGG, VMH, KEGG or MetaCyc, so a group may be only a fragment of its pathway.

reaction | equation | compartment | EC | gene rule | PMID
Glucose 6-phosphate dehydrogenase | D-Glucose 6-phosphate + NADP+ <-> 6-phospho-D-glucono-1,5-lactone + H+ + NADPH | cytosol | 1.1.1.363, 1.1.1.49 | k141_43_952 | -
6-phosphogluconolactonase | 6-phospho-D-glucono-1,5-lactone + H2O -> 6-Phospho-D-gluconate + H+ | cytosol | 3.1.1.31 | k141_12_119 or k141_43_951 or k141_43_952 or k141_48_96 | -
6-phosphogluconate dehydratase | 6-Phospho-D-gluconate -> 2-Dehydro-3-deoxy-D-gluconate 6-phosphate + H2O | cytosol | 4.2.1.12 | k141_40_296 | -
2-dehydro-3-deoxy-phosphogluconate aldolase | 2-Dehydro-3-deoxy-D-gluconate 6-phosphate -> Glyceraldehyde 3-phosphate + Pyruvate | cytosol | 4.1.2.14, 4.1.2.55 | k141_43_32 | -
Transaldolase | Glyceraldehyde 3-phosphate + Sedoheptulose 7-phosphate <-> D-Erythrose 4-phosphate + D-Fructose 6-phosphate | cytosol | 2.2.1.2 | k141_15_321 | -
Sedoheptulose 1,7-bisphosphate D-glyceraldehyde-3-phosphate-lyase | Sedoheptulose 1,7-bisphosphate <-> Dihydroxyacetone phosphate + D-Erythrose 4-phosphate | cytosol | 4.1.2.13 | k141_15_377 | -
Transketolase | D-Erythrose 4-phosphate + D-Xylulose 5-phosphate <-> D-Fructose 6-phosphate + Glyceraldehyde 3-phosphate | cytosol | 2.2.1.1 | k141_40_201 or k141_40_202 or k141_63_89 or (k141_40_201 and k141_40_202) | -
Transketolase | Alpha-D-Ribose 5-phosphate + D-Xylulose 5-phosphate <-> Glyceraldehyde 3-phosphate + Sedoheptulose 7-phosphate | cytosol | 2.2.1.1 | k141_40_202 or k141_63_89 or (k141_40_201 and k141_40_202) | -
Phosphofructokinase (s7p) | ATP + Sedoheptulose 7-phosphate -> ADP + H+ + Sedoheptulose 1,7-bisphosphate | cytosol | 2.7.1.11 | k141_40_282 or k141_56_159 | -
Sedoheptulose-bisphosphatase | H2O + Sedoheptulose 1,7-bisphosphate -> Phosphate + Sedoheptulose 7-phosphate | cytosol | 3.1.3.11, 3.1.3.37 | k141_43_988 | -
Phosphogluconate dehydrogenase | 6-Phospho-D-gluconate + NADP+ -> CO2 + NADPH + D-Ribulose 5-phosphate | cytosol | 1.1.1.351, 1.1.1.44 | k141_43_953 | -
Ribulose 5-phosphate 3-epimerase | D-Ribulose 5-phosphate <-> D-Xylulose 5-phosphate | cytosol | 5.1.3.1 | k141_40_410 | -
Ribose-5-phosphate isomerase | Alpha-D-Ribose 5-phosphate <-> D-Ribulose 5-phosphate | cytosol | 5.3.1.6 | k141_40_218 or k141_63_88 | -
Glucose 6 phosphate isomerase | D-Glucose 6-phosphate <-> Beta D glucose 6 phosphate | cytosol | 5.1.3.15, 5.3.1.9 | k141_40_343 | -
Beta-D-Glucose-6-phosphate NADP+ 1-oxoreductase | Beta D glucose 6 phosphate + NADP+ -> 6-phospho-D-glucono-1,5-lactone + H+ + NADPH | cytosol | 1.1.1.363, 1.1.1.49 | k141_43_952 | -

Genes: k141_43_32, k141_40_296, k141_15_377, k141_43_952, k141_40_343, k141_43_953, k141_40_282, k141_56_159, k141_12_119, k141_43_951, k141_48_96, k141_40_410, k141_40_218, k141_63_88, k141_43_988, k141_15_321, k141_40_202, k141_63_89, k141_40_201

Subsystem: Pentose phosphate pathway